# Cardiolipin Biosynthesis CL(10:0/i-15:0/18:2(9Z,11Z)/i-20:0) (SMP0181454, PW183146)

Organism: Homo sapiens
Category: Metabolic

## Summary
Cardiolipin (CL) is an important component of the inner mitochondrial membrane where it constitutes about 20% of the total lipid composition. It is essential for the optimal function of numerous enzymes that are involved in mitochondrial energy metabolism (Wikipedia). Cardiolipin biosynthesis occurs mainly in the mitochondria, but there also exists an alternative synthesis route for CDP-diacylglycerol that takes place in the endoplasmic reticulum. This second route may supplement this pathway. All membrane-localized enzymes are coloured dark green in the image. First, dihydroxyacetone phosphate (or glycerone phosphate) from glycolysis is used by the cytosolic enzyme glycerol-3-phosphate dehydrogenase [NAD(+)] to synthesize sn-glycerol 3-phosphate. Second, the mitochondrial outer membrane enzyme glycerol-3-phosphate acyltransferase esterifies an acyl-group to the sn-1 position of sn-glycerol 3-phosphate to form 1-acyl-sn-glycerol 3-phosphate (lysophosphatidic acid or LPA). Third, the enzyme 1-acyl-sn-glycerol-3-phosphate acyltransferase converts LPA into phosphatidic acid (PA or 1,2-diacyl-sn-glycerol 3-phosphate) by esterifying an acyl-group to the sn-2 position of the glycerol backbone. PA is then transferred to the inner mitochondrial membrane to continue cardiolipin synthesis. Fourth, magnesium-dependent phosphatidate cytidylyltransferase catalyzes the conversion of PA into CDP-diacylglycerol. Fifth, CDP-diacylglycerol--glycerol-3-phosphate 3-phosphatidyltransferase synthesizes phosphatidylglycerophosphate (PGP). Sixth, phosphatidylglycerophosphatase and protein-tyrosine phosphatase dephosphorylates PGP to form phosphatidylglycerol (PG). Last, cardiolipin synthase catalyzes the synthesis of cardiolipin by transferring a phosphatidyl group from a second CDP-diacylglycerol to PG. It requires a divalent metal cation cofactor.

## Reactions among these elements
1. Dihydroxyacetone phosphate + NADH => Glycerol 3-phosphate + NAD; catalysed by Glycerol-3-phosphate dehydrogenase [NAD(+)], cytoplasmic (GPD1)
2. Decanoyl-CoA + Glycerol 3-phosphate => Coenzyme A + LysoPA(10:0/0:0); catalysed by Glycerol-3-phosphate acyltransferase (GPAM), glycerol-3-phosphate acyltransferase
3. LysoPA(10:0/0:0) + Isopentadecanoyl-CoA => Coenzyme A + PA(10:0/i-15:0); catalysed by 1-Acyl-sn-glycerol-3-phosphate acyltransferase epsilon

## Proteins
Glycerol-3-phosphate dehydrogenase [NAD(+)], cytoplasmic (GPD1, P21695); 1-Acyl-sn-glycerol-3-phosphate acyltransferase epsilon (AGPAT5, Q9NUQ2); Phosphatidate cytidylyltransferase 2 (CDS2, O95674); CDP-diacylglycerol--glycerol-3-phosphate 3-phosphatidyltransferase, mitochondrial (PGS1, Q32NB8); Phosphatidylglycerophosphatase and protein-tyrosine phosphatase 1 (PTPMT1, Q8WUK0); Cardiolipin synthase (CRLS1, Q9UJA2); Glycerol-3-phosphate acyltransferase

## Genes in the diagram
GPAM

## Metabolites
CDP-DG(18:2(9Z,11Z)/i-20:0); Coenzyme A; Cytidine monophosphate; Cytidine triphosphate; Decanoyl-CoA; Dihydroxyacetone phosphate; Glycerol 3-phosphate; Hydrogen Ion; Isopentadecanoyl-CoA; LysoPA(10:0/0:0); NAD; NADH; PA(10:0/i-15:0); PG(16:0/16:0); Phosphate; Pyrophosphate; Water

## References
PMID 16678169, PMID 21173190, PMID 22409430, PMID 18238778, PMID 16460752, PMID 24549054, PMID 7772607, PMID 14702039, PMID 17974005